Glycerolipid metabolism in Shewanella baltica
Subsystem of Shewanella_baltica_S15_bc12__testmultiplegenomes_RAST_fbamodel_SEED_model (TheMEMOLab/SalmonMicrobialGenomeAtlas_SMGA), a genome-scale metabolic model of Shewanella baltica. It holds 4 reactions and 7 genes.
The model file names no subsystems; reactions are grouped by the subsystem or pathway that their identifiers have in BiGG, VMH, KEGG or MetaCyc, so a group may be only a fragment of its pathway.

1. glycerol NAD plus 2 oxidoreductase, EC 1.1.1.6
   NAD + Glycerol <=> NADH + H+ + Glycerone  (cytosol_0)
   Genes: Shewanella_baltica_S15_bc12__testmultiplegenomes.RAST.CDS.3528

2. ATP:glycerol 3-phosphotransferase, EC 2.7.1.30
   ATP + Glycerol => ADP + H+ + Glycerol-3-phosphate  (cytosol_0)
   Genes: Shewanella_baltica_S15_bc12__testmultiplegenomes.RAST.CDS.4230

3. Glycerol:NAD+ oxidoreductase, EC 1.1.1.-, 1.1.1.1, 1.1.1.21
   NAD + Glycerol <=> NADH + H+ + D-Glyceraldehyde  (cytosol_0)
   Genes: Shewanella_baltica_S15_bc12__testmultiplegenomes.RAST.CDS.2032 or Shewanella_baltica_S15_bc12__testmultiplegenomes.RAST.CDS.3221 or Shewanella_baltica_S15_bc12__testmultiplegenomes.RAST.CDS.2462

4. D-Glyceraldehyde:NAD+ oxidoreductase, EC 1.2.1.3
   H2O + NAD + D-Glyceraldehyde => NADH + 2 H+ + Glycerate  (cytosol_0)
   Genes: Shewanella_baltica_S15_bc12__testmultiplegenomes.RAST.CDS.4416 or Shewanella_baltica_S15_bc12__testmultiplegenomes.RAST.CDS.3506